A KEGG organism pathway
Organism: Salmonella enterica subsp. enterica serovar Typhimurium var. 5- CFSAN001921 (Prokaryotes > Bacteria > Enterobacteria > Salmonella)
Projected from a reference pathway through KEGG orthologs, so not all of it need apply to this organism.

## Reactions
L-Selenocysteine => L-Alanine + Hydrogen selenide. L-Selenocysteine + Reduced acceptor <=> Hydrogen selenide + L-Alanine + Acceptor (R03599, EC 4.4.1.16). Catalysed by cysteine desulfurase / selenocysteine lyase: CFSAN001921_10280.
Hydrogen selenide => Selenophosphoric acid. ATP + Hydrogen selenide + H2O <=> AMP + Selenophosphoric acid + Orthophosphate (R03595, EC 2.7.9.3). Catalysed by selenide, water dikinase: CFSAN001921_10670.
L-Seryl-tRNA(Sec) + Selenophosphoric acid => L-Selenocysteinyl-tRNA(Sec). L-Seryl-tRNA(Sec) + Selenophosphoric acid <=> L-Selenocysteinyl-tRNA(Sec) + Orthophosphate (R08219, EC 2.9.1.1). Catalysed by L-seryl-tRNA(Ser) seleniumtransferase: CFSAN001921_22030, CFSAN001921_18185.
Selenate => Adenylyl selenate. ATP + Selenate <=> Diphosphate + Adenylyl selenate (R04929, EC 2.7.7.4). Catalysed by sulfate adenylyltransferase subunit 1: cysN (CFSAN001921_02405); sulfate adenylyltransferase subunit 2: CFSAN001921_02400.
L-Selenocysteine => L-Selenocystathionine. O-Phosphorylhomoserine + L-Selenocysteine <=> L-Selenocystathionine + Orthophosphate (R04944, EC 2.5.1.48). Catalysed by cystathionine gamma-synthase: CFSAN001921_19915.
L-Selenocystathionine => Selenohomocysteine. L-Selenocystathionine + H2O <=> Selenohomocysteine + Ammonia + Pyruvate (R04941, EC 4.4.1.13). Catalysed by cysteine-S-conjugate beta-lyase: CFSAN001921_01210; cysteine-S-conjugate beta-lyase: CFSAN001921_09320.
Selenohomocysteine => L-Selenomethionine. Selenohomocysteine + 5-Methyltetrahydropteroyltri-L-glutamate <=> L-Selenomethionine + Tetrahydropteroyltri-L-glutamate (R09365, EC 2.1.1.13, 2.1.1.14). Catalysed by 5-methyltetrahydrofolate--homocysteine methyltransferase: metH (CFSAN001921_19480); 5-methyltetrahydropteroyltriglutamate--homocysteine methyltransferase: CFSAN001921_20605.
L-Selenomethionine => Methaneselenol. L-Selenomethionine + H2O <=> Methaneselenol + Ammonia + 2-Oxobutanoate (R04770, EC 4.4.1.11). Catalysed by methionine-gamma-lyase: CFSAN001921_24600.
L-Selenomethionine => Selenomethionyl-tRNA(Met). ATP + L-Selenomethionine + tRNA(Met) <=> AMP + Diphosphate + Selenomethionyl-tRNA(Met) (R04773, EC 6.1.1.10). Catalysed by methionyl-tRNA synthetase: metG (CFSAN001921_06015).
L-Selenocysteine => L-Selenocystathionine. O-Succinyl-L-homoserine + L-Selenocysteine <=> L-Selenocystathionine + Succinate (R04946, EC 2.5.1.48). Catalysed by cystathionine gamma-synthase: CFSAN001921_19915.
Selenate => Selenite. Selenite + H2O + Ferricytochrome c <=> Selenate + Ferrocytochrome c (R07229, EC 1.97.1.9). Catalysed by Tat-targeted selenate reductase subunit YnfE: CFSAN001921_09635; Tat-targeted selenate reductase subunit YnfF: CFSAN001921_09640.
Selenite => Hydrogen selenide. Hydrogen selenide + 3 NADP+ + 3 H2O <=> Selenite + 3 NADPH + 5 H+ (R03596, EC 1.8.1.9). Catalysed by thioredoxin reductase (NADPH): CFSAN001921_12410.
Methylselenic acid => Methaneselenol. 2 NADPH + 2 H+ + Methylselenic acid <=> 2 NADP+ + 2 H2O + Methaneselenol (R09372, EC 1.8.1.9). Catalysed by thioredoxin reductase (NADPH): CFSAN001921_12410.

This pathway is Selenocompound metabolism - Salmonella enterica subsp. enterica serovar Typhimurium var. 5- CFSAN001921.
KEGG pathway setc00450
Class: Metabolism > Metabolism of other amino acids
